Glyoxylate and dicarboxylate metabolism in Staphylococcus aureus (strain ED98)
Subsystem of Path2Models BMID000000140730, a genome-scale metabolic model of Staphylococcus aureus (strain ED98). It holds 12 reactions and 12 genes.
The model assigns no subsystems; reactions are grouped by the KEGG pathway of their KEGG reaction, so a group may be only a fragment of its pathway. Arrows are two-way because the pipeline did not curate directions.

reaction | equation | compartment | EC | gene rule | PMID
isocitrate hydro-lyase (cis-aconitate-forming) | H2O + cis-aconitate(3-) <-> isocitrate(3-) | intracellular | 4.2.1.3 | SAAV_1331 | -
citrate hydro-lyase (cis-aconitate-forming) | H2O + cis-aconitate(3-) <-> citrate | intracellular | 4.2.1.3, 4.2.1.4 | SAAV_1331 | -
acetyl-CoA:oxaloacetate C-acetyltransferase (thioester-hydrolysing) | H2O + acetyl-CoA(4-) + oxaloacetate <-> H(+) + CoA + citrate | intracellular | 2.3.3.1, 2.3.3.3, 4.1.3.7 | SAAV_1685 | -
Acetyl-CoA:acetyl-CoA C-acetyltransferase | CoA + acetoacetyl-CoA(4-) <-> 2 acetyl-CoA(4-) | intracellular | 2.3.1.16, 2.3.1.9 | SAAV_0322 or SAAV_0538 | -
L-Glutamate:ammonia ligase (ADP-forming) | H(+) + L-glutamine zwitterion + ADP + phosphate <-> NH4(+) + ATP + L-glutamate | intracellular | 6.3.1.2 | SAAV_1283 | -
glycine synthase | glycine + (6S)-5,6,7,8-tetrahydrofolate + NAD(+) <-> NADH(2-) + CO(2) + NH4(+) + (6R)-5,10-methylenetetrahydrofolate | intracellular | 1.4.4.2, 1.8.1.4, 2.1.2.10 | SAAV_1529 | -
Formate:NAD+ oxidoreductase | formate + NAD(+) <-> NADH(2-) + CO(2) | intracellular | 1.2.1.2 | SAAV_2371 | -
5,10-Methylenetetrahydrofolate:glycine hydroxymethyltransferase | (6R)-5,10-methylenetetrahydrofolate + H2O + glycine <-> L-serine + (6S)-5,6,7,8-tetrahydrofolate | intracellular | 2.1.2.1 | SAAV_2168 or SAAV_1529 | -
L-Serine:glyoxylate aminotransferase | L-serine + glyoxylate <-> glycine + 3-hydroxypyruvate | intracellular | 2.6.1.45 | SAAV_2168 | -
ATP:(R)-glycerate 3-phosphotransferase | H(+) + 3-phospho-D-glycerate + ADP <-> D-glycerate + ATP | intracellular | 2.7.1.31 | SAAV_0704 or SAAV_2498 | -
2-Phosphoglycolate phosphohydrolase | H2O + 2-phosphonatoglycolate(3-) <-> glycolate + phosphate | intracellular | 3.1.3.18 | SAAV_0518 | -
hydrogen-peroxide:hydrogen-peroxide oxidoreductase | 2 H2O + dioxygen <-> 2 hydrogen peroxide | intracellular | 1.11.1.21, 1.11.1.6 | SAAV_1314 | -